Ectocarpus_Saccharina_orthofinder (natJimenez/eukaryo_methods), a genome-scale metabolic model of an organism or community that the file does not name: subsystems with one or two reactions (part 4 of 8)

lactose degradation II
- 3'-ketolactose + H2O → 3-keto-β-D-galactose + D-glucopyranose in the cytosol. beta-galactosidase, encoded by (CBJ32131.1) or (CBJ30942.1) or (CBN77639.1).

UDP-N-acetyl-D-glucosamine biosynthesis II
- β-D-fructofuranose 6-phosphate + L-glutamine ⇌ D-glucosamine 6-phosphate + L-glutamate in the cytosol. L-glutamine:D-fructose-6-phosphate aminotransferase, encoded by (CBN79399.1) or (CBJ27311.1).
- UTP + H+ + N-acetyl-α-D-glucosamine 1-phosphate → diphosphate + UDP-N-acetyl-α-D-glucosamine in the cytosol. N-acetylglucosamine-1-phosphate uridyltransferase, encoded by (CBJ49005.1) or (CBN78577.1).

CMP-legionaminate biosynthesis I
- β-D-fructofuranose 6-phosphate + L-glutamine ⇌ D-glucosamine 6-phosphate + L-glutamate in the cytosol. L-glutamine:D-fructose-6-phosphate aminotransferase, encoded by (CBN79399.1) or (CBJ27311.1).

pyruvate fermentation to lactate
- NAD+ + (S)-lactate ⇌ pyruvate + NADH + H+ in the cytosol. (S)-Lactate:NAD+ oxidoreductase, encoded by CBJ30964.1.

L-arabinose degradation II
- NADP+ + xylitol ⇌ NADPH + L-xylulose + H+ in the cytosol. L-xylulose reductase, encoded by (CBJ28018.1 and CBJ28016.1 and CBJ28015.1) or (CBJ31195.1).
- NADP+ + L-arabinitol ⇌ L-Arabinose + NADPH + H+ in the cytosol. L-arabinose reductase, encoded by CBJ30928.1.

lanosterol biosynthesis
- (3S)-2,3-epoxy-2,3-dihydrosqualene → lanosterol in the cytosol. lanosterol synthase, encoded by CBN75619.1.

traumatin and (Z)-3-hexen-1-yl acetate biosynthesis
- linoleate + oxygen → (13S)-HPODE in the cytosol. linoleate 13S-lipoxygenase, encoded by CBJ33122.1 and CBJ33123.1.
- oxygen + α-linolenate → 13(S)-HPOTE in the cytosol. linoleate 13S-lipoxygenase, encoded by (CBN79157.1 and CBN79156.1) or (CBN79157.1 and CBN79156.1) or (CBJ33122.1 and CBJ33123.1) or (CBN79157.1 and CBN79156.1).

divinyl ether biosynthesis II
- linoleate + oxygen → (13S)-HPODE in the cytosol. linoleate 13S-lipoxygenase, encoded by CBJ33122.1 and CBJ33123.1.

fatty acid biosynthesis (plant mitochondria)
- a holo-[acyl-carrier protein] + malonyl-CoA → CoA + a malonyl-[acp] in the cytosol. fatty acid synthase, encoded by (CBJ32396.1) or (CBN77155.1) or (CBN76919.1) or (CBJ26764.1) or (CBJ30679.1) or (CBJ30182.1) or (CBN73964.1) or (CBJ26568.1) or (CBN77121.1) or (CBN74809.1) or (CBJ48414.1) or (CBN74023.1) or (CBN77814.1) or (CBN78054.1).

crotonyl-CoA/ethylmalonyl-CoA/hydroxybutyryl-CoA cycle (engineered)
- acetyl-CoA + H2O + glyoxylate → (S)-malate + CoA + H+ in the cytosol. malate synthase, encoded by CBN75377.1.

D-xylose degradation IV
- acetyl-CoA + H2O + glyoxylate → (S)-malate + CoA + H+ in the cytosol. malate synthase, encoded by CBN75377.1.

L-arabinose degradation IV
- acetyl-CoA + H2O + glyoxylate → (S)-malate + CoA + H+ in the cytosol. malate synthase, encoded by CBN75377.1.

mannitol degradation II
- D-Mannose + ATP → D-mannopyranose 6-phosphate + ADP + H+ in the cytosol. ATP:D-glucose 6-phosphotransferase, encoded by CBN76574.1.
- D-mannopyranose 6-phosphate ⇌ β-D-fructofuranose 6-phosphate in the cytosol. mannose-6-phosphate isomerase, encoded by (CBJ28774.1) or (CBJ30500.1) or (CBJ28777.1).

CMP-2-keto-3-deoxy-D-glycero-D-galacto-nononate biosynthesis
- D-Mannose + ATP → D-mannopyranose 6-phosphate + ADP + H+ in the cytosol. ATP:D-glucose 6-phosphotransferase, encoded by CBN76574.1.

mannitol degradation I
- D-mannitol 1-phosphate + NAD+ ⇌ β-D-fructofuranose 6-phosphate + NADH + H+ in the cytosol. D-Mannitol-1-phosphate:NAD+ 5-oxidoreductase, encoded by (CBJ25895.1) or (CBJ27644.1).

beta-(1,4)-mannan degradation
- α-D-mannose 1-phosphate ⇌ D-mannopyranose 6-phosphate in the cytosol. phosphomannomutase, encoded by (CBJ29496.1) or (CBJ32201.1).
- D-mannopyranose 6-phosphate ⇌ β-D-fructofuranose 6-phosphate in the cytosol. mannose-6-phosphate isomerase, encoded by (CBJ28774.1) or (CBJ30500.1) or (CBJ28777.1).

mannitol biosynthesis
- D-mannopyranose 6-phosphate ⇌ β-D-fructofuranose 6-phosphate in the cytosol. mannose-6-phosphate isomerase, encoded by (CBJ28774.1) or (CBJ30500.1) or (CBJ28777.1).

D-mannose degradation I
- D-mannopyranose 6-phosphate ⇌ β-D-fructofuranose 6-phosphate in the cytosol. mannose-6-phosphate isomerase, encoded by (CBJ28774.1) or (CBJ30500.1) or (CBJ28777.1).

beta-1,4-D-mannosyl-N-acetyl-D-glucosamine degradation
- α-D-mannose 1-phosphate ⇌ D-mannopyranose 6-phosphate in the cytosol. phosphomannomutase, encoded by (CBJ29496.1) or (CBJ32201.1).
- D-mannopyranose 6-phosphate ⇌ β-D-fructofuranose 6-phosphate in the cytosol. mannose-6-phosphate isomerase, encoded by (CBJ28774.1) or (CBJ30500.1) or (CBJ28777.1).

phenylmercury acetate degradation
- Hg2+ + NADPH → H+ + Hg0 + NADP+ in the cytosol. mercury(II) reductase, encoded by (CBJ28323.1) or (CBJ28323.1).

methanol oxidation to carbon dioxide
- NAD+ + methanol ⇌ H+ + formaldehyde + NADH in the cytosol. methanol dehydrogenase, encoded by CBJ30835.1.

methanol oxidation to formaldehyde II
- NAD+ + methanol ⇌ H+ + formaldehyde + NADH in the cytosol. methanol dehydrogenase, encoded by CBJ30835.1.

S-methyl-5'-thioadenosine degradation IV
- S-methyl-5'-thioadenosine + H2O → adenine + S-methyl-5-thio-D-ribose in the cytosol. 5'-methylthioadenosine nucleosidase, encoded by CBN75513.1.

S-methyl-5'-thioadenosine degradation I
- S-methyl-5'-thioadenosine + H2O → adenine + S-methyl-5-thio-D-ribose in the cytosol. 5'-methylthioadenosine nucleosidase, encoded by CBN75513.1.

3-phenylpropanoate and 3-(3-hydroxyphenyl)propanoate degradation to 2-hydroxypentadienoate
- (2Z,4E)-2-hydroxy-6-oxonona-2,4-diene-1,9-dioate + H2O → (2Z)-2-hydroxypenta-2,4-dienoate + succinate + H+ in the cytosol. 2-hydroxy-6-oxonona-2,4-dienedioate hydrolase, encoded by CBJ26140.1.

S-methyl-L-methionine cycle
- S-methyl-L-methionine + L-homocysteine → 2 L-methionine + H+ in the cytosol. homocysteine S-methyltransferase, encoded by CBJ27446.1.

pheomelanin biosynthesis
- L-tyrosine + oxygen → dopaquinone + H2O in the cytosol. tyrosinase, encoded by (CBJ29021.1) or (CBJ33028.1 and CBJ31185.1) or (CBJ33027.1 and CBJ33026.1).

L-dopa and L-dopachrome biosynthesis
- L-tyrosine + oxygen → dopaquinone + H2O in the cytosol. tyrosinase, encoded by (CBJ29021.1) or (CBJ33028.1 and CBJ31185.1) or (CBJ33027.1 and CBJ33026.1).

mycothiol biosynthesis
- D-glucopyranose 6-phosphate → 1D-myo-inositol 3-monophosphate in the cytosol. inositol-3-phosphate synthase, encoded by (CBJ31745.1) or (CBN77493.1).
- 1-(2-amino-2-deoxy-α-D-glucopyranosyl)-1D-myo-inositol + L-cysteine + ATP → H+ + deacetylmycothiol + AMP + diphosphate in the cytosol. Cys:GlcN-Ins ligase, encoded by CBJ27917.1.

myo-inositol biosynthesis
- D-glucopyranose 6-phosphate → 1D-myo-inositol 3-monophosphate in the cytosol. inositol-3-phosphate synthase, encoded by (CBJ31745.1) or (CBN77493.1).
- 1D-myo-inositol 3-monophosphate + H2O → myo-inositol + phosphate in the cytosol. inositol-1(or 4)-monophosphatase, encoded by (CBN78019.1) or (CBJ29056.1) or (CBJ32877.1) or (CBN74867.1) or (CBJ29396.1).

phosphatidylinositol biosynthesis I (bacteria)
- D-glucopyranose 6-phosphate → 1D-myo-inositol 3-monophosphate in the cytosol. inositol-3-phosphate synthase, encoded by (CBJ31745.1) or (CBN77493.1).
- a 1-phosphatidyl-1D-myo-inositol 3-phosphate + H2O → a 1-phosphatidyl-1D-myo-inositol + phosphate in the cytosol. phosphatidylinositol-3-phosphate 3-phosphatase, encoded by (CBN77571.1) or (CBN76125.1) or (CBN77430.1) or (CBN76897.1).

di-myo-inositol phosphate biosynthesis
- D-glucopyranose 6-phosphate → 1D-myo-inositol 3-monophosphate in the cytosol. inositol-3-phosphate synthase, encoded by (CBJ31745.1) or (CBN77493.1).

streptomycin biosynthesis
- myo-inositol + NAD+ ⇌ scyllo-inosose + NADH + H+ in the cytosol. myo-inositol 2-dehydrogenase, encoded by (CBN80045.1) or (CBJ31955.1) or (CBJ28624.1) or (CBN80215.1).
- α-D-glucopyranose 1-phosphate ⇌ D-glucopyranose 6-phosphate in the cytosol. phosphoglucomutase, encoded by (CBN79734.1) or (CBJ29496.1) or (CBJ48481.1) or (CBJ31711.1).

myo-inositol degradation II
- myo-inositol + NAD+ ⇌ scyllo-inosose + NADH + H+ in the cytosol. myo-inositol 2-dehydrogenase, encoded by (CBN80045.1) or (CBJ31955.1) or (CBJ28624.1) or (CBN80215.1).

myo-inositol degradation I
- myo-inositol + NAD+ ⇌ scyllo-inosose + NADH + H+ in the cytosol. myo-inositol 2-dehydrogenase, encoded by (CBN80045.1) or (CBJ31955.1) or (CBJ28624.1) or (CBN80215.1).
- 3-oxopropanoate + CoA + NAD+ → NADH + acetyl-CoA + CO2 in the cytosol. 3-Oxopropanoate:NAD+ oxidoreductase (decarboxylating,, encoded by CBN74996.1.

NAD phosphorylation and dephosphorylation
- NAD+ + ATP → H+ + NADP+ + ADP in the cytosol. NAD+ kinase, encoded by (CBJ29816.1) or (CBN78285.1) or (CBN79989.1) or (CBN76438.1) or (CBN74381.1) or (CBJ32618.1) or (CBN74380.1).
- H2O + NADP+ → NAD+ + phosphate in the cytosol. NADP+ phosphatase, encoded by (CBN79151.1) or (CBJ33016.1) or (CBN75218.1) or (CBN74266.1) or (CBN76693.1) or (CBJ27017.1) or (CBJ32253.1) or (CBJ26773.1) or (CBJ33125.1) or (CBJ48411.1) or (CBN78546.1) or (CBJ48344.1).

NAD phosphorylation and transhydrogenation
- NAD+ + ATP → H+ + NADP+ + ADP in the cytosol. NAD+ kinase, encoded by (CBJ29816.1) or (CBN78285.1) or (CBN79989.1) or (CBN76438.1) or (CBN74381.1) or (CBJ32618.1) or (CBN74380.1).

NADH to cytochrome bo oxidase electron transfer I
- NADH [cytosol] + 5 H+ [cytosol] + a ubiquinone [cytosol] ⇌ 4 H+ [extracellular] + NAD+ [cytosol] + an ubiquinol [cytosol]. NADH:ubiquinone oxidoreductase (H+-transporting), encoded by (CBJ31788.1) or (CBN78752.1) or (CBJ32673.1) or (CBN78476.1) or (CBN79990.1) or (CBN76274.1) or (CBN78336.1) or (CBJ29333.1) or (CBJ26181.1) or (CBJ27523.1) or (CBN74464.1) or (CBN75203.1) or (CBN78924.1) or (CBN75611.1) or (CBJ48598.1).

NADH to cytochrome bd oxidase electron transfer I
- NADH [cytosol] + 5 H+ [cytosol] + a ubiquinone [cytosol] ⇌ 4 H+ [extracellular] + NAD+ [cytosol] + an ubiquinol [cytosol]. NADH:ubiquinone oxidoreductase (H+-transporting), encoded by (CBJ31788.1) or (CBN78752.1) or (CBJ32673.1) or (CBN78476.1) or (CBN79990.1) or (CBN76274.1) or (CBN78336.1) or (CBJ29333.1) or (CBJ26181.1) or (CBJ27523.1) or (CBN74464.1) or (CBN75203.1) or (CBN78924.1) or (CBN75611.1) or (CBJ48598.1).

aromatic polyketides biosynthesis
- 4-coumaroyl-CoA + 3 H+ + 3 malonyl-CoA → naringenin chalcone + 3 CO2 + 4 CoA in the cytosol. naringenin-chalcone synthase, encoded by (CBN76919.1) or (CBJ48712.1).

nitrifier denitrification
- nitrite + a reduced c-type cytochrome + 2 H+ → nitric oxide + H2O + an oxidized c-type cytochrome in the cytosol. nitrite reductase (NO-forming), encoded by CBN74554.1.

nitrate reduction VII (denitrification)
- nitrite + a reduced c-type cytochrome + 2 H+ → nitric oxide + H2O + an oxidized c-type cytochrome in the cytosol. nitrite reductase (NO-forming), encoded by CBN74554.1.

ammonia oxidation II (anaerobic)
- nitrite + a reduced c-type cytochrome + 2 H+ → nitric oxide + H2O + an oxidized c-type cytochrome in the cytosol. nitrite reductase (NO-forming), encoded by CBN74554.1.

nitrite-dependent anaerobic methane oxidation
- nitrite + a reduced c-type cytochrome + 2 H+ → nitric oxide + H2O + an oxidized c-type cytochrome in the cytosol. nitrite reductase (NO-forming), encoded by CBN74554.1.

hydroxymethylpyrimidine salvage
- 4-amino-2-methyl-5-pyrimidinemethanol + ATP → H+ + ADP + 4-amino-2-methyl-5-(phosphooxymethyl)pyrimidine in the cytosol. hydroxymethylpyrimidine kinase, encoded by CBN80294.1.
- ATP + 4-amino-2-methyl-5-(phosphooxymethyl)pyrimidine → ADP + 4-amino-2-methyl-5-(diphosphomethyl)pyrimidine in the cytosol. phosphohydroxymethylpyrimidine kinase, encoded by CBN80294.1.

L-citrulline degradation
- carbamoyl phosphate + L-ornithine ⇌ phosphate + H+ + L-citrulline in the cytosol. ornithine carbamoyltransferase, encoded by CBN76155.1.

superpathway of ornithine degradation
- H+ + L-ornithine → CO2 + putrescine in the cytosol. ornithine decarboxylase, encoded by (CBN77253.1) or (CBJ26895.1).

putrescine biosynthesis III
- H+ + L-ornithine → CO2 + putrescine in the cytosol. ornithine decarboxylase, encoded by (CBN77253.1) or (CBJ26895.1).

L-ornithine degradation I (L-proline biosynthesis)
- L-ornithine → L-proline + ammonium in the cytosol. ornithine cyclodeaminase, encoded by CBN75077.1.

L-ornithine degradation II (Stickland reaction)
- L-ornithine + 2-oxoglutarate ⇌ L-glutamate + L-glutamate-5-semialdehyde in the cytosol. Ornithine--oxo-glutarate aminotransferase, encoded by CBN75232.1.
- (S)-1-pyrroline-5-carboxylate + NAD(P)H + 2 H+ → L-proline + NAD(P)+ in the cytosol. pyrroline-5-carboxylate reductase, encoded by (CBJ27579.1) or (CBJ27579.1).

protocatechuate degradation I (meta-cleavage pathway)
- 2-hydroxy-4-oxobutane-1,2,4-tricarboxylate ⇌ pyruvate + oxaloacetate in the cytosol. 4-hydroxy-4-methyl-2-oxoglutarate aldolase, encoded by CBJ33819.1.
- oxaloacetate + H+ → pyruvate + CO2 in the cytosol. malate dehydrogenase (decarboxylating) (NAD+), encoded by (CBJ25596.1) or (CBN77656.1 and CBN77654.1) or (CBJ33819.1).

methylgallate degradation
- 2-hydroxy-4-oxobutane-1,2,4-tricarboxylate ⇌ pyruvate + oxaloacetate in the cytosol. 4-hydroxy-4-methyl-2-oxoglutarate aldolase, encoded by CBJ33819.1.
- oxaloacetate + H+ → pyruvate + CO2 in the cytosol. malate dehydrogenase (decarboxylating) (NAD+), encoded by (CBJ25596.1) or (CBN77656.1 and CBN77654.1) or (CBJ33819.1).

syringate degradation
- oxaloacetate + H+ → pyruvate + CO2 in the cytosol. malate dehydrogenase (decarboxylating) (NAD+), encoded by (CBJ25596.1) or (CBN77656.1 and CBN77654.1) or (CBJ33819.1).

phosphopantothenate biosynthesis II
- (R)-pantothenate + ATP → H+ + (R)-4'-phosphopantothenate + ADP in the cytosol. pantothenate kinase, encoded by (CBJ25601.1) or (CBN80136.1).

superpathway of coenzyme A biosynthesis III (mammals)
- (R)-pantothenate + ATP → H+ + (R)-4'-phosphopantothenate + ADP in the cytosol. pantothenate kinase, encoded by (CBJ25601.1) or (CBN80136.1).

chitin biosynthesis
- D-glucopyranose 6-phosphate ⇌ β-D-fructofuranose 6-phosphate in the cytosol. phosphoglucose isomerase, encoded by CBJ33821.1.

starch biosynthesis
- α-D-glucopyranose 1-phosphate ⇌ D-glucopyranose 6-phosphate in the cytosol. phosphoglucomutase, encoded by (CBN79734.1) or (CBJ29496.1) or (CBJ48481.1) or (CBJ31711.1).
- D-glucopyranose 6-phosphate ⇌ β-D-fructofuranose 6-phosphate in the cytosol. phosphoglucose isomerase, encoded by CBJ33821.1.

D-sorbitol biosynthesis I
- D-glucopyranose 6-phosphate ⇌ β-D-fructofuranose 6-phosphate in the cytosol. phosphoglucose isomerase, encoded by CBJ33821.1.

sucrose biosynthesis III
- D-glucopyranose 6-phosphate ⇌ β-D-fructofuranose 6-phosphate in the cytosol. phosphoglucose isomerase, encoded by CBJ33821.1.

phosphatidylglycerol biosynthesis I (plastidic)
- sn-glycerol 3-phosphate + a CDP-diacylglycerol → H+ + CMP + 1-(3-sn-phosphatidyl)-sn-glycerol 3-phosphate in the cytosol. CDP-diacylglycerol-glycerol-3-phosphate 3-phosphatidyltransferase, encoded by CBJ28756.1.
- 1-(3-sn-phosphatidyl)-sn-glycerol 3-phosphate + H2O → an L-1-phosphatidyl-sn-glycerol + phosphate in the cytosol. phosphatidylglycerophosphatase, encoded by (CBN79265.1) or (CBJ33329.1).

phosphatidylglycerol biosynthesis II (non-plastidic)
- sn-glycerol 3-phosphate + a CDP-diacylglycerol → H+ + CMP + 1-(3-sn-phosphatidyl)-sn-glycerol 3-phosphate in the cytosol. CDP-diacylglycerol-glycerol-3-phosphate 3-phosphatidyltransferase, encoded by CBJ28756.1.
- 1-(3-sn-phosphatidyl)-sn-glycerol 3-phosphate + H2O → an L-1-phosphatidyl-sn-glycerol + phosphate in the cytosol. phosphatidylglycerophosphatase, encoded by (CBN79265.1) or (CBJ33329.1).

cardiolipin biosynthesis III
- sn-glycerol 3-phosphate + a CDP-diacylglycerol → H+ + CMP + 1-(3-sn-phosphatidyl)-sn-glycerol 3-phosphate in the cytosol. CDP-diacylglycerol-glycerol-3-phosphate 3-phosphatidyltransferase, encoded by CBJ28756.1.
- 1-(3-sn-phosphatidyl)-sn-glycerol 3-phosphate + H2O → an L-1-phosphatidyl-sn-glycerol + phosphate in the cytosol. phosphatidylglycerophosphatase, encoded by (CBN79265.1) or (CBJ33329.1).

L-phenylalanine degradation III
- keto-phenylpyruvate + L-glutamate ⇌ L-phenylalanine + 2-oxoglutarate in the cytosol. L-phenylalanine:2-oxoglutarate aminotransferase, encoded by (CBJ28078.1) or (CBJ31983.1) or (CBJ30455.1) or (CBJ48382.1) or (CBN74154.1) or (CBN75546.1) or (CBJ48835.1).
- NADH + H+ + phenylacetaldehyde → NAD+ + 2-phenylethanol in the cytosol. 2-phenylethanol dehydrogenase, encoded by (CBJ48774.1) or (CBN80045.1).

L-phenylalanine degradation II (anaerobic)
- keto-phenylpyruvate + L-glutamate ⇌ L-phenylalanine + 2-oxoglutarate in the cytosol. L-phenylalanine:2-oxoglutarate aminotransferase, encoded by (CBJ28078.1) or (CBJ31983.1) or (CBJ30455.1) or (CBJ48382.1) or (CBN74154.1) or (CBN75546.1) or (CBJ48835.1).

pyruvate fermentation to acetate II
- NAD+ + pyruvate + CoA → CO2 + NADH + acetyl-CoA in the cytosol. pyruvate dehydrogenase (NAD+), encoded by (CBJ29861.1) or (CBJ32279.1) or (CBN76663.1) or (CBN79667.1) or (CBN80033.1) or (CBN79680.2) or (CBJ28862.1) or (CBN78566.1).
- phosphate + acetyl-CoA ⇌ acetyl phosphate + CoA in the cytosol. phosphate acetyltransferase, encoded by (CBJ30345.1) or (CBN78852.1).

pyruvate fermentation to acetate IV
- phosphate + acetyl-CoA ⇌ acetyl phosphate + CoA in the cytosol. phosphate acetyltransferase, encoded by (CBJ30345.1) or (CBN78852.1).

methanogenesis from acetate
- phosphate + acetyl-CoA ⇌ acetyl phosphate + CoA in the cytosol. phosphate acetyltransferase, encoded by (CBJ30345.1) or (CBN78852.1).

acetate and ATP formation from acetyl-CoA I
- phosphate + acetyl-CoA ⇌ acetyl phosphate + CoA in the cytosol. phosphate acetyltransferase, encoded by (CBJ30345.1) or (CBN78852.1).

sulfolactate degradation II
- phosphate + acetyl-CoA ⇌ acetyl phosphate + CoA in the cytosol. phosphate acetyltransferase, encoded by (CBJ30345.1) or (CBN78852.1).

sulfoacetaldehyde degradation I
- phosphate + acetyl-CoA ⇌ acetyl phosphate + CoA in the cytosol. phosphate acetyltransferase, encoded by (CBJ30345.1) or (CBN78852.1).

peptidoglycan biosynthesis I (meso-diaminopimelate containing)
- di-trans,octa-cis-undecaprenyl phosphate + UDP-N-acetyl-α-D-muramoyl-L-alanyl-γ-D-glutamyl-meso-2,6-diaminopimeloyl-D-alanyl-D-alanine → UMP + undecaprenyldiphospho-N-acetylmuramoyl-L-alanyl-γ-D-glutamyl-meso-2,6-diaminopimeloyl-D-alanyl-D-alanine in the cytosol. UDP-N-acetylmuramoyl-L-alanyl-D-glutamyl-meso-2,6-diaminopimelyl-D-alanyl-D-alanine:undecaprenyl-phosphate transferase, encoded by CBN75494.1.

phosphatidylethanolamine biosynthesis I
- L-serine + a CDP-diacylglycerol ⇌ CMP + a 3-O-sn-phosphatidyl-L-serine + H+ in the cytosol. CDP-diacylglycerol-serine O-phosphatidyltransferase, encoded by CBJ31973.1.

starch degradation III
- α-D-glucopyranose 1-phosphate ⇌ D-glucopyranose 6-phosphate in the cytosol. phosphoglucomutase, encoded by (CBN79734.1) or (CBJ29496.1) or (CBJ48481.1) or (CBJ31711.1).
- a maltodextrin + phosphate → a maltodextrin + α-D-glucopyranose 1-phosphate in the cytosol. phosphorylase, encoded by CBJ28200.1.

glycogen biosynthesis I (from ADP-D-Glucose)
- α-D-glucopyranose 1-phosphate ⇌ D-glucopyranose 6-phosphate in the cytosol. phosphoglucomutase, encoded by (CBN79734.1) or (CBJ29496.1) or (CBJ48481.1) or (CBJ31711.1).

starch degradation V
- α-D-glucopyranose 1-phosphate ⇌ D-glucopyranose 6-phosphate in the cytosol. phosphoglucomutase, encoded by (CBN79734.1) or (CBJ29496.1) or (CBJ48481.1) or (CBJ31711.1).
- a maltodextrin + phosphate → a maltodextrin + α-D-glucopyranose 1-phosphate in the cytosol. phosphorylase, encoded by CBJ28200.1.

glycogen biosynthesis III (from alpha-maltose 1-phosphate)
- α-D-glucopyranose 1-phosphate ⇌ D-glucopyranose 6-phosphate in the cytosol. phosphoglucomutase, encoded by (CBN79734.1) or (CBJ29496.1) or (CBJ48481.1) or (CBJ31711.1).
- α,α-trehalose 6-phosphate + H2O → phosphate + α,α-trehalose in the cytosol. trehalose-6-phosphate phosphatase, encoded by (CBN79189.1) or (CBJ34088.1) or (CBN75020.1) or (CBJ31301.1) or (CBJ48636.1) or (CBN77575.1) or (CBJ29609.1) or (CBJ26827.1) or (CBJ34075.1).

PWY0-661
- α-D-ribose-1-phosphate ⇌ D-ribose 5-phosphate in the cytosol. α-D-ribose 1,5-phosphomutase, encoded by CBJ31711.1.

3-dimethylallyl-4-hydroxybenzoate biosynthesis
- prephenate + NAD+ → 4-hydroxyphenylpyruvate + CO2 + NADH in the cytosol. prephenate dehydrogenase, encoded by CBN76762.1.

digitoxigenin biosynthesis
- progesterone + NADPH + H+ → 5-α-pregnane-3,20-dione + NADP+ in the cytosol. progesterone 5α-reductase, encoded by CBN77078.1.

allopregnanolone biosynthesis
- progesterone + NADPH + H+ → 5-α-pregnane-3,20-dione + NADP+ in the cytosol. progesterone 5α-reductase, encoded by CBN77078.1.

propanoyl CoA degradation I
- ATP + propanoyl-CoA + hydrogencarbonate ⇌ H+ + (S)-methylmalonyl-CoA + phosphate + ADP in the cytosol. propionyl-CoA carboxylase, encoded by CBJ25749.1.

C20 prostanoid biosynthesis
- prostaglandin-H2 → prostaglandin D2 in the cytosol. prostaglandin D synthase, encoded by (CBN80267.1 and CBN74506.1) or (CBN80267.1 and CBN74506.1) or (CBJ30560.1).
- prostaglandin-H2 → prostaglandin E2 in the cytosol. prostaglandin E synthase, encoded by CBN80040.1.

protein citrullination
- a [protein]-L-arginine + H2O → a [protein]-L-citrulline + ammonium in the cytosol. protein-arginine deiminase, encoded by CBJ27089.1.

PRPP biosynthesis
- ATP + D-ribose 5-phosphate ⇌ H+ + 5-phospho-α-D-ribose 1-diphosphate + AMP in the cytosol. ribose phosphate diphosphokinase, encoded by (CBJ49277.1) or (CBJ33108.1) or (CBJ31402.1).

pseudouridine degradation
- ATP + pseudouridine → H+ + ADP + pseudouridine 5'-phosphate in the cytosol. pseudouridine kinase, encoded by CBN74664.1.
- D-ribofuranose 5-phosphate + uracil ⇌ pseudouridine 5'-phosphate + H2O in the cytosol. pseudouridine-5'-phosphate glycosidase, encoded by CBN74664.1.

vitamin B6 degradation
- pyridoxine + oxygen → hydrogen peroxide + pyridoxal in the cytosol. Pyridoxine:oxygen oxidoreductase (deaminating), encoded by (CBN78772.1) or (CBJ49183.1) or (CBJ29900.1) or (CBN77089.1).

4-amino-2-methyl-5-diphosphomethylpyrimidine biosynthesis
- S-adenosyl-L-methionine + 5-amino-1-(5-phospho-β-D-ribosyl)imidazole → 4-amino-2-methyl-5-(phosphooxymethyl)pyrimidine + 5'-deoxyadenosine + L-methionine + formate + carbon monoxide + 3 H+ in the cytosol. HMP-P synthase, encoded by CBJ30925.1.
- ATP + 4-amino-2-methyl-5-(phosphooxymethyl)pyrimidine → ADP + 4-amino-2-methyl-5-(diphosphomethyl)pyrimidine in the cytosol. phosphohydroxymethylpyrimidine kinase, encoded by CBN80294.1.

reductive monocarboxylic acid cycle
- pyruvate + CoA + 2 an oxidized ferredoxin [iron-sulfur] cluster ⇌ acetyl-CoA + CO2 + 2 a reduced ferredoxin [iron-sulfur] cluster + H+ in the cytosol. pyruvate oxidoreductase, encoded by (CBN78566.1) or (CBN80033.1) or (CBJ28110.1).

pyruvate fermentation to acetate I
- pyruvate + CoA + 2 an oxidized ferredoxin [iron-sulfur] cluster ⇌ acetyl-CoA + CO2 + 2 a reduced ferredoxin [iron-sulfur] cluster + H+ in the cytosol. pyruvate oxidoreductase, encoded by (CBN78566.1) or (CBN80033.1) or (CBJ28110.1).

pyruvate fermentation to acetate III
- pyruvate + CoA + 2 an oxidized ferredoxin [iron-sulfur] cluster ⇌ acetyl-CoA + CO2 + 2 a reduced ferredoxin [iron-sulfur] cluster + H+ in the cytosol. pyruvate oxidoreductase, encoded by (CBN78566.1) or (CBN80033.1) or (CBJ28110.1).

pyruvate fermentation to acetate VI
- pyruvate + CoA + 2 an oxidized ferredoxin [iron-sulfur] cluster ⇌ acetyl-CoA + CO2 + 2 a reduced ferredoxin [iron-sulfur] cluster + H+ in the cytosol. pyruvate oxidoreductase, encoded by (CBN78566.1) or (CBN80033.1) or (CBJ28110.1).
- ATP + succinate + CoA ⇌ succinyl-CoA + ADP + phosphate in the cytosol. succinyl-CoA synthetase, encoded by (CBJ26646.1) or (CBJ28950.1) or (CBJ28950.1 and CBJ26646.1).

pyruvate fermentation to acetate VII
- pyruvate + CoA + 2 an oxidized ferredoxin [iron-sulfur] cluster ⇌ acetyl-CoA + CO2 + 2 a reduced ferredoxin [iron-sulfur] cluster + H+ in the cytosol. pyruvate oxidoreductase, encoded by (CBN78566.1) or (CBN80033.1) or (CBJ28110.1).

Methanobacterium thermoautotrophicum biosynthetic metabolism
- pyruvate + hydrogencarbonate + ATP → H+ + oxaloacetate + ADP + phosphate in the cytosol. pyruvate carboxylase, encoded by (CBN77228.1) or (CBN79581.1).

pyruvate fermentation to acetate V
- NAD+ + pyruvate + CoA → CO2 + NADH + acetyl-CoA in the cytosol. pyruvate dehydrogenase (NAD+), encoded by (CBJ29861.1) or (CBJ32279.1) or (CBN76663.1) or (CBN79667.1) or (CBN80033.1) or (CBN79680.2) or (CBJ28862.1) or (CBN78566.1).
- ATP + succinate + CoA ⇌ succinyl-CoA + ADP + phosphate in the cytosol. succinyl-CoA synthetase, encoded by (CBJ26646.1) or (CBJ28950.1) or (CBJ28950.1 and CBJ26646.1).

superpathway of glycolysis, pyruvate dehydrogenase, TCA, and glyoxylate bypass
- NAD+ + pyruvate + CoA → CO2 + NADH + acetyl-CoA in the cytosol. pyruvate dehydrogenase (NAD+), encoded by (CBJ29861.1) or (CBJ32279.1) or (CBN76663.1) or (CBN79667.1) or (CBN80033.1) or (CBN79680.2) or (CBJ28862.1) or (CBN78566.1).

rutin degradation
- quercetin + oxygen → 2-protocatechuoylphloroglucinolcarboxylate + carbon monoxide in the cytosol. quercetin 2,3-dioxygenase, encoded by CBJ48536.1.

2,5-xylenol and 3,5-xylenol degradation
- (R)-citramalate ⇌ H2O + citraconate in the cytosol. (R)-2-methylmalate hydro-lyase (2-methylmaleate-forming), encoded by (CBJ27408.1) or (CBN77769.1).

coenzyme M biosynthesis I
- (2R)-3-sulfolactate + NAD+ ⇌ H+ + NADH + 3-sulfopyruvate in the cytosol. (2R)-3-sulfolactate dehydrogenase (NAD+), encoded by CBJ32996.1.

(R)-cysteate degradation
- (2R)-3-sulfolactate + NAD+ ⇌ H+ + NADH + 3-sulfopyruvate in the cytosol. (2R)-3-sulfolactate dehydrogenase (NAD+), encoded by CBJ32996.1.
- L-cysteate + 2-oxoglutarate ⇌ 3-sulfopyruvate + L-glutamate in the cytosol. cysteate aminotransferase, encoded by (CBN75546.1) or (CBJ48382.1) or (CBJ31983.1) or (CBJ48835.1) or (CBJ30455.1).

acrylonitrile degradation I
- acrylamide + H2O → acrylate + ammonium in the cytosol. Acrylamidase, encoded by (CBN78043.1) or (CBJ32713.1) or (CBN78968.1).

adenosylcobinamide-GDP biosynthesis from cobyrinate a,c-diamide
- ATP + cob(I)yrinate a,c-diamide → adenosyl-cobyrinate a,c-diamide + PPPi in the cytosol. cob(I)yrinic acid a,c-diamide adenosyltransferase, encoded by CBN75866.1.

ribitol degradation
- D-ribitol + NAD+ ⇌ D-ribulose + NADH + H+ in the cytosol. Ribitol:NAD+ 2-oxidoreductase, encoded by (CBN76148.1) or (CBN78841.1) or (CBN79973.1 and CBN79974.1) or (CBN79973.1 and CBN79974.1) or (CBN79973.1 and CBN79974.1) or (CBJ31888.1) or (CBN79146.1) or (CBN77155.1).

5,6-dimethylbenzimidazole biosynthesis I (aerobic)
- riboflavin + ATP → FMN + ADP + H+ in the cytosol. riboflavin kinase, encoded by (CBN79952.1) or (CBN75781.1) or (CBN77289.1).

roseoflavin biosynthesis
- riboflavin + ATP → FMN + ADP + H+ in the cytosol. riboflavin kinase, encoded by (CBN79952.1) or (CBN75781.1) or (CBN77289.1).

ribose phosphorylation
- α-D-ribofuranose + ATP → α-D-ribose 5-phosphate + ADP + H+ in the cytosol. ribokinase, encoded by (CBJ26005.1) or (CBN75591.1) or (CBN74728.1).

(R,R)-butanediol degradation
- (R,R)-2,3-butanediol + NAD+ ⇌ (R)-acetoin + NADH + H+ in the cytosol. (R,R)-Butane-2,3-diol:NAD+ oxidoreductase, encoded by (CBJ34233.1 and CBN76947.1) or (CBJ34233.1 and CBN76947.1) or (CBJ34233.1 and CBN76947.1) or (CBJ34233.1 and CBN76947.1) or (CBJ34233.1 and CBN76947.1) or (CBJ34233.1 and CBN76947.1) or (CBJ34233.1 and CBN76947.1) or (CBJ34233.1 and CBN76947.1) or (CBJ29558.1 and CBJ34267.1 and CBJ31673.1) or (CBJ34233.1 and CBN76947.1) or (CBJ48765.1) or (CBJ34233.1 and CBN76947.1) or (CBJ34233.1 and CBN76947.1).

(R,R)-butanediol biosynthesis
- (R,R)-2,3-butanediol + NAD+ ⇌ (R)-acetoin + NADH + H+ in the cytosol. (R,R)-Butane-2,3-diol:NAD+ oxidoreductase, encoded by (CBJ34233.1 and CBN76947.1) or (CBJ34233.1 and CBN76947.1) or (CBJ34233.1 and CBN76947.1) or (CBJ34233.1 and CBN76947.1) or (CBJ34233.1 and CBN76947.1) or (CBJ34233.1 and CBN76947.1) or (CBJ34233.1 and CBN76947.1) or (CBJ34233.1 and CBN76947.1) or (CBJ29558.1 and CBJ34267.1 and CBJ31673.1) or (CBJ34233.1 and CBN76947.1) or (CBJ48765.1) or (CBJ34233.1 and CBN76947.1) or (CBJ34233.1 and CBN76947.1).

putrescine degradation III
- N-acetylputrescine + H2O + oxygen → hydrogen peroxide + 4-acetamidobutanal + ammonium in the cytosol. N-acetylputrescine oxidase, encoded by CBJ28186.1.
- H2O + 4-acetamidobutanal + NAD+ → 4-acetamidobutanoate + NADH + 2 H+ in the cytosol. aldehyde dehydrogenase (NAD), encoded by (CBJ32109.1) or (CBJ25555.1) or (CBJ33263.1) or (CBN74996.1) or (CBN79171.1) or (CBJ33402.1) or (CBJ26967.1) or (CBJ33088.1).

L-selenocysteine biosynthesis II (archaea and eukaryotes)
- selenophosphate + H2O + an O-phospho-L-seryl-[tRNASec] → an L-selenocysteinyl-[tRNAsec] + 2 phosphate in the cytosol. selenocysteine synthase, encoded by CBJ27225.1.
- a tRNAsec + L-serine + ATP → an L-seryl-[tRNAsec] + diphosphate + AMP in the cytosol. L-serine:tRNASec ligase (AMP-forming), encoded by (CBJ31293.1) or (CBN73852.1).

methylsalicylate degradation
- 2 H+ + 2,4-dihydroxybenzoate + NADH + oxygen → 4-methylcatechol + CO2 + NAD+ + H2O in the cytosol. 4-methylsalicylate hydroxylase, encoded by CBN75031.1.
- 5-methylsalicylate + 2 H+ + oxygen + NADH → 4-methylcatechol + H2O + CO2 + NAD+ in the cytosol. 5-methylsalicylate hydroxylase, encoded by CBN75031.1.

histamine degradation
- imidazole acetaldehyde + H2O + NAD+ → 4-imidazoleacetate + NADH + 2 H+ in the cytosol. imidazole acetaldehyde reductase, encoded by (CBJ32109.1) or (CBJ25555.1) or (CBJ33263.1) or (CBN74996.1) or (CBN79171.1) or (CBJ33402.1) or (CBJ26967.1) or (CBJ33088.1).

5-nitroanthranilate degradation
- 3-fumarylpyruvate + H2O → fumarate + pyruvate + H+ in the cytosol. 3-fumarylpyruvate hydrolase, encoded by CBJ30362.1.

gentisate degradation I
- 3-fumarylpyruvate + H2O → fumarate + pyruvate + H+ in the cytosol. 3-fumarylpyruvate hydrolase, encoded by CBJ30362.1.

sorgoleone biosynthesis
- 2 H+ + palmitoyl-CoA + 2 a ferrocytochrome b5 + oxygen → palmitoleoyl-CoA + 2 a ferricytochrome b5 + 2 H2O in the cytosol. palmitoyl-CoA 9-desaturase, encoded by (CBN77918.1) or (CBJ31067.1).
- 2 a ferrocytochrome b5 + palmitoleoyl-CoA + oxygen + 2 H+ → 2 a ferricytochrome b5 + (9Z,12Z)-hexadeca-9,12-dienoyl-CoA + 2 H2O in the cytosol. palmitoleoyl-CoA 12-desaturase, encoded by CBJ49159.1.

methyl indole-3-acetate interconversion
- methyl (indol-3-yl)acetate + H2O → methanol + H+ + (indol-3-yl)acetate in the cytosol. carboxylic ester hydrolase, encoded by (CBN76593.1) or (CBJ31244.1) or (CBJ30869.1) or (CBJ48764.1) or (CBJ30957.1) or (CBJ30202.1) or (CBN79130.1) or (CBN78325.1) or (CBJ32088.1) or (CBJ27921.1) or (CBJ31410.1) or (CBN74078.1) or (CBJ27550.1) or (CBJ26711.1) or (CBJ29381.1) or (CBN76800.1) or (CBJ30395.1) or (CBN78705.1) or (CBJ29802.1) or (CBN74078.1) or (CBJ31154.1) or (CBJ33425.1) or (CBN74078.1) or (CBJ32583.1) or (CBN78585.1) or (CBN80107.1) or (CBN76643.1) or (CBJ31409.1) or (CBN79068.1) or (CBJ26083.1) or (CBJ48443.1) or (CBJ25464.1) or (CBN79197.1) or (CBN76952.1) or (CBN76735.1) or (CBJ33720.1) or (CBN74078.1) or (CBN77689.1 and CBN77690.1) or (CBJ28592.1) or (CBJ27099.1) or (CBN77148.1) or (CBJ28708.1) or (CBN77563.1) or (CBN79984.1) or (CBN75717.1) or (CBN76206.1) or (CBJ29232.1 and CBJ27481.1) or (CBN74406.1) or (CBJ29520.1) or (CBJ26783.1) or (CBJ27027.1) or (CBN75175.1) or (CBJ32713.1) or (CBN76985.1) or (CBJ33755.1) or (CBN74863.1) or (CBJ48526.1) or (CBN78501.1) or (CBN74101.1 and CBN74082.1) or (CBJ31846.1) or (CBJ26656.1) or (CBN75348.1) or (CBN77916.1) or (CBJ32052.1) or (CBN77084.1) or (CBJ32519.1) or (CBJ28929.1) or (CBJ27056.1) or (CBN74078.1) or (CBJ32878.1) or (CBN77896.1) or (CBN74078.1) or (CBN77733.1) or (CBJ30266.1).

barbaloin biosynthesis
- 8 malonyl-CoA + 7 H+ → octoketide + 8 CoA + H2O + 8 CO2 in the cytosol. RXN-10734, encoded by CBN76919.1.

phosalacine biosynthesis
- 1-carboxyvinyl carboxyphosphonate → carboxyphosphinopyruvate in the cytosol. carboxyphosphonoenolpyruvate phosphonomutase, encoded by CBJ25471.1.
- carboxyphosphinopyruvate + H+ → 3-(hydroxyphosphinoyl)pyruvate + CO2 in the cytosol. carboxyphosphinopyruvate decarboxylase, encoded by CBJ25471.1.

phosphinothricin tripeptide biosynthesis
- 1-carboxyvinyl carboxyphosphonate → carboxyphosphinopyruvate in the cytosol. carboxyphosphonoenolpyruvate phosphonomutase, encoded by CBJ25471.1.
- carboxyphosphinopyruvate + H+ → 3-(hydroxyphosphinoyl)pyruvate + CO2 in the cytosol. carboxyphosphinopyruvate decarboxylase, encoded by CBJ25471.1.

the visual cycle I (vertebrates)
- all-trans-retinol + NADP+ ⇌ all-trans-retinal + NADPH + H+ in the cytosol. all-trans-retinol dehydrogenase, encoded by (CBN79146.1) or (CBN74714.1) or (CBN80495.1).

superpathway of scopolin and esculin biosynthesis
- trans-caffeate + S-adenosyl-L-methionine → H+ + ferulate + S-adenosyl-L-homocysteine in the cytosol. caffeate 3-O-methyltransferase, encoded by CBJ26058.1.

capsiconiate biosynthesis
- H+ + feruloyl-CoA + NADPH → NADP+ + CoA + coniferaldehyde in the cytosol. Coniferyl aldehyde:NADP+ oxidoreductase (CoA-cinnamoylating), encoded by (CBJ27926.1) or (CBJ25953.1).

melatonin degradation II
- H+ + oxygen + 5-methoxytryptamine + H2O → 5-methoxyindoleacetaldehyde + hydrogen peroxide + ammonium in the cytosol. 5-methoxytryptamine oxidase, encoded by CBJ28186.1.

thymine degradation
- 3-(carbamoylamino)-2-methylpropanoate + H2O + 2 H+ → (R)-3-amino-2-methylpropanoate + CO2 + ammonium in the cytosol. 3-Ureidoisobutyrate amidohydrolase, encoded by CBN74568.1.

caffeoylglucarate biosynthesis
- CoA + ATP + trans-caffeate → trans-caffeoyl-CoA + AMP + diphosphate in the cytosol. 3,4-Dihydroxy-trans-cinnamate:CoA ligase (AMP-forming), encoded by (CBJ27533.1) or (CBJ28329.1).

pyridoxal 5'-phosphate biosynthesis II
- aldehydo-D-ribose 5-phosphate + D-glyceraldehyde 3-phosphate + L-glutamine → pyridoxal 5'-phosphate + L-glutamate + phosphate + 3 H2O + H+ in the cytosol. pyridoxal 5'-phosphate synthase, encoded by (CBJ32119.1) or (CBJ30310.1).

peptidoglycan biosynthesis V (beta-lactam resistance)
- UDP-N-acetyl-α-D-muramoyl-L-alanyl-γ-D-glutamyl-L-lysyl-D-alanine + di-trans,octa-cis-undecaprenyl phosphate → undecaprenyl-diphospho-N-acetylmuramoyl-L-alanyl-γ-D-glutamyl-L-lysyl- D-alanine + UMP in the cytosol. phospho-N-acetylmuramoyl-pentapeptide-transferase, encoded by CBN75494.1.

ceramide degradation
- a sphingoid base + ATP → ADP + a sphingoid 1-phosphate + H+ in the cytosol. sphingoid base kinase, encoded by CBN76438.1.

8-oxo-(d)GTP detoxification I
- H2O + 8-oxo-dGTP → H+ + 8-oxo-dGMP + diphosphate in the cytosol. 8-oxo-dGTP diphosphatase, encoded by (CBN75488.1) or (CBJ29960.1) or (CBN75609.1).

ferulate and sinapate biosynthesis
- S-adenosyl-L-methionine + 5-hydroxy-coniferaldehyde → S-adenosyl-L-homocysteine + H+ + sinapaldehyde in the cytosol. caffeate O-methyltransferase, encoded by CBJ26058.1.
- sinapaldehyde + NADP+ + H2O → 2 H+ + sinapate + NADPH in the cytosol. sinapoyl aldehyde:NADP oxidoreductase, encoded by CBJ25555.1.

nonaprenyl diphosphate biosynthesis II
- geranylgeranyl diphosphate + 5 isopentenyl diphosphate → all-trans-nonaprenyl diphosphate + 5 diphosphate in the cytosol. trans-octaprenyltranstransferase, encoded by (CBJ29940.1) or (CBN74415.1).

dermatan sulfate biosynthesis
- [dermatan]-N-acetyl-D-galactosamine + 3'-phosphoadenylyl-sulfate → H+ + adenosine 3',5'-bisphosphate + [dermatan]-4-O-sulfo-N-acetyl-D-galactosamine in the cytosol. dermatan 4-sulfotransferase, encoded by CBN74871.1.
- 3'-phosphoadenylyl-sulfate + [dermatan]-4-O-sulfo-N-acetyl-D-galactosamine → [dermatan]-4,6-di-O-sulfo-N-acetyl-D-galactosamine + adenosine 3',5'-bisphosphate + H+ in the cytosol. [dermatan]-N-acetylgalactosamine 4-sulfate 6-O-sulfotransferase, encoded by CBJ33939.1.

farnesylcysteine salvage pathway
- H2O + S-(2E,6E)-farnesyl-L-cysteine + oxygen → (2E,6E)-farnesal + L-cysteine + hydrogen peroxide in the cytosol. farnesylcysteine lyase, encoded by CBJ27907.1.

3-sulfopropanediol degradation
- (2R)-3-sulfopropanediol + 2 NAD+ + H2O → (2R)-3-sulfolactate + 2 NADH + 3 H+ in the cytosol. sulfopropanediol 3-dehydrogenase, encoded by CBJ48793.1.

sulfolactate degradation III
- L-cysteate + 2-oxoglutarate ⇌ 3-sulfopyruvate + L-glutamate in the cytosol. cysteate aminotransferase, encoded by (CBN75546.1) or (CBJ48382.1) or (CBJ31983.1) or (CBJ48835.1) or (CBJ30455.1).

coenzyme M biosynthesis II
- L-cysteate + 2-oxoglutarate ⇌ 3-sulfopyruvate + L-glutamate in the cytosol. cysteate aminotransferase, encoded by (CBN75546.1) or (CBJ48382.1) or (CBJ31983.1) or (CBJ48835.1) or (CBJ30455.1).

fluoroacetate and fluorothreonine biosynthesis
- phosphate + 5'-deoxy-5'-fluoroadenosine → adenine + 5-fluoro-5-deoxy-D-ribose 1-phosphate in the cytosol. 5'-deoxy-5'-fluoroadenosine phosphorylase, encoded by CBJ30958.1.

neurosporaxanthin biosynthesis
- torulene + oxygen → 4'-apo-β-carotenal + 3-methyl-2-butenal in the cytosol. CAO-2, encoded by (CBN78918.1) or (CBN76892.1) or (CBN79002.1 and CBN77365.1).
- all-trans-3,4-didehydrolycopene → apo-4'-lycopenal in the cytosol. RXN-11999, encoded by (CBN78918.1) or (CBN76892.1) or (CBN79002.1 and CBN77365.1).

assimilatory sulfate reduction III
- H+ + ATP + sulfate ⇌ diphosphate + adenosine 5'-phosphosulfate in the cytosol. sulfate adenylyltransferase, encoded by (CBN77774.1) or (CBJ26660.1).
- adenosine 5'-phosphosulfate + a reduced thioredoxin → sulfite + AMP + an oxidized thioredoxin + 2 H+ in the cytosol. phosphoadenylyl-sulfate reductase, encoded by CBJ31693.1.